Histidine metabolism in Homo sapiens
Subsystem of Recon2.v04 (opencobra/cobratoolbox), a genome-scale metabolic model of Homo sapiens. It holds 16 reactions and 23 genes.

reaction | equation | compartment | EC | gene rule | PMID
histidase | L-histidine -> Ammonium + Urocanate | cytosol | 4.3.1.3 | HAL | 8530107
Urocanase | H2O + Urocanate -> 4-Imidazolone-5-propanoate | cytosol | 4.2.1.49 | UROC1 | -
Imidazolonepropionase | H2O + 4-Imidazolone-5-propanoate -> H+ + N-Formimidoyl-L-glutamate | cytosol | 3.5.2, 3.5.2.7 | AMDHD1 | -
Glutamate formimidoyltransferase | H+ + 5,6,7,8-Tetrahydrofolate + N-Formimidoyl-L-glutamate -> L-glutamate(1-) + 5-Formiminotetrahydrofolate | cytosol | 2.1.2.5 | (FTCD) or (FTCD) | 12815595
RE3631 | Reduced glutathione + Urocanate <-> S-[2-carboxy-1-(1H-imidazol-4-yl)ethyl]glutathione | cytosol | - | - | 11669511
histidine decarboxylase | H+ + L-histidine -> CO2 + histamium | cytosol | 4.1.1.28 | (DDC) or (HDC) | 14466899
Histaminase | H2O + O2 + histamium -> Hydrogen peroxide + Ammonium + imidazole-4-acetaldehyde | cytosol | 1.4.3.6 | (AOC1) or (AOC2) or (AOC2) | 10344773, 15035803, 8920635, 9653080
Imidazole acetaldeyde dehydrogenase | H2O + NAD+ + imidazole-4-acetaldehyde -> 2 H+ + NADH + imidazol-4-ylacetate | cytosol | 1.2.1.3 | (ALDH1A1) or (ALDH1A2) or (ALDH3A2) or (ALDH1A2) or (ALDH9A1) or (ALDH7A1) or (ALDH1A2) | 2071588
S-Adenosyl-L-methionine:histamine N-tele-methyltransferase | S-Adenosyl-L-methionine + histamium -> H+ + S-Adenosyl-L-homocysteine + N(tele)-methylhistaminium | cytosol | 2.1.1.8 | HNMT | 7943261
N-Methylhistamine:oxygen oxidoreductase (deaminating) | H2O + O2 + N(tele)-methylhistaminium -> Hydrogen peroxide + Ammonium + 1-methylimidazole-4-acetaldehyde | cytosol | 1.4.3.4 | (AOC1) or (AOC2) or (AOC3) or (AOC2) | 12072962, 15035803, 8920635, 9653080
3-Methylimidazole acetaldehyde:NAD+ oxidoreductase | H2O + NAD+ + 1-methylimidazole-4-acetaldehyde -> 2 H+ + NADH + 3-Methylimidazoleacetic acid | cytosol | 1.2.1.5 | (ALDH3A1) or (ALDH3B1) or (MAOB) or (ALDH3B2) or (ALDH1A3) | 10344773
Imidazole acetaldeyde dehydrogenase (mito) | H2O + NAD+ + imidazole-4-acetaldehyde -> 2 H+ + NADH + imidazol-4-ylacetate | mitochondrion | 1.5.1.12 | (ALDH1B1) or (ALDH4A1) or (ALDH2) or (ALDH4A1) | 2071588
RE2081 | Acetyl-CoA + carnosine <-> H+ + CoA + acetylcarnosine | cytosol | 2.3.1.88 | - | 1127438, 11390029, 9916263
RE3629 | Acetyl-CoA + S-[2-carboxy-1-(1 H-imidazol-4-yl)ethyl]-L-cysteine -> H+ + CoA + N-acetyl-S-[2-carboxy-1-(1 H-imidazol-4-yl)ethyl]-L-cysteine | cytosol | - | - | 11669511, 8898873
RE3630 | H2O + N-acetyl-S-[2-carboxy-1-(1 H-imidazol-4-yl)ethyl]-L-cysteine <-> acetate + S-[2-carboxy-1-(1 H-imidazol-4-yl)ethyl]-L-cysteine | cytosol | - | - | 11669511, 8898873
RE3633 | H2O + S-[2-carboxy-1-(1 H-imidazol-4-yl)ethyl]-L-cysteine <-> Ammonium + S-[2-carboxy-1-(1H-imidazol-4-yl)ethyl]-3-thiolactate | cytosol | - | - | 11669511

Genes: FTCD, HAL, DDC, HDC, AOC1, AOC2, ALDH1A1, ALDH1A2, ALDH3A2, ALDH9A1, ALDH7A1, ALDH1B1, ALDH4A1, ALDH2, AMDHD1, ALDH3A1, ALDH3B1, MAOB, ALDH3B2, ALDH1A3, AOC3, HNMT, UROC1